biotin-carboxyl carrier protein assembly in an organism or community that the file does not name
Subsystem of CFT073 (PaulineGHG/aucomana), a genome-scale metabolic model of an organism or community that the file does not name. It holds 4 reactions and 5 genes.

1. Biotin holoenzyme synthetase
   a [biotin carboxyl-carrier protein]-L-lysine + ATP + biotin -> diphosphate + AMP + a [biotin carboxyl-carrier protein]-N6-biotinyl-L-lysine + H+  (cytosol)
   Genes: c4932

2. RXN-7101
   2 a [biotin carboxyl-carrier protein]-N6-biotinyl-L-lysine -> a [biotin carboxyl-carrier-protein dimer]-N6-biotinyl-L-lysine  (cytosol)

3. Biotin carboxylase
   a [biotin carboxyl-carrier-protein dimer]-N6-biotinyl-L-lysine + hydrogencarbonate + ATP -> phosphate + a [carboxyl-carrier protein dimer]-N6-carboxybiotinyl-L-lysine + ADP + H+  (cytosol)
   Genes: c4012

4. Acetyl-coenzyme A carboxylase carboxyl transferase subunit beta
   acetyl-CoA + a [carboxyl-carrier protein dimer]-N6-carboxybiotinyl-L-lysine -> malonyl-CoA + a [biotin carboxyl-carrier-protein dimer]-N6-biotinyl-L-lysine  (cytosol)
   Genes: (c2861) or (c2864) or (c0223) or (c4012)